BH (cumbof/muODE): 2-deoxy-D-ribose degradation I
Organism: an organism or community that the file does not name
3 reactions and 2 genes.

1. 2-deoxy-D-ribose-5-phosphate acetaldehyde-lyase (D-glyceraldehyde-3-phosphate-forming) (rxn00784_c0), EC 4.1.2.4
   deoxyribose-5-phosphate <-> Acetaldehyde + Glyceraldehyde3-phosphate  (cytosol)
   Genes: CP136423_1_1020

2. acetaldehyde:NAD+ oxidoreductase (CoA-acetylating) (rxn00171_c0), EC 1.2.1.10
   NAD + CoA + Acetaldehyde <-> H+ + NADH + Acetyl-CoA  (cytosol)
   Genes: CP136423_1_326

3. butanal:NAD+ oxidoreductase (CoA-acylating) (rxn00869_c0), EC 1.2.1.57
   NAD + CoA + Butanal <-> H+ + NADH + Butyryl-CoA  (cytosol)
   Genes: CP136423_1_326

Genes: CP136423_1_326, CP136423_1_1020